Sulfur metabolism in Escherichia coli P0299438 4
Subsystem of AGORA2 Escherichia coli P0299438 4, a genome-scale metabolic model of Escherichia coli P0299438 4, version 2.01. It holds 8 reactions and 10 genes.

reaction | equation | compartment | EC | gene rule | PMID
Adenosine phosphosulfate reductase (Menaquinol) | Menaquinol 8 + Phosphoadenosine phosphosulfate → 2 H+ + Menaquinone 8 + adenosine 3,5-bismonophosphate(4-) + Sulfite | cytosol | 1.8.4.8 | 1116039.3.3151_12.peg | -
sulfite reductase (NADPH2) | 5 H+ + 3 NADPH + Sulfite → 3 H2O + Hydrogen sulfide + 3 NADP+ | cytosol | 1.8.1.2 | 1116039.3.3152_14.peg or 1116039.3.3153_15.peg | -
Thiosulfate Sulfurtransferase | hydrogen cyanide + thiosulfate(2-) ⇌ H+ + Sulfite + thiocyanate | cytosol | 2.8.1.1 | ECP02994384_RS19770 | -
Sulfate adenyltransferase | ATP + GTP + H2O + sulfate → 5-adenylyl sulfate(2-) + GDP + phosphate + Diphosphate | cytosol | 2.7.7.4 | ECP02994384_RS15855 and ECP02994384_RS15850 | -
Taurine dioxygenase | 2-Oxoglutarate + O2 + Taurine → Aminoacetaldehyde + CO2 + H+ + Sulfite + Succinate | cytosol | 1.14.11.17 | ECP02994384_RS02255 | -
FMN-dependent monooxygenase taurine | Reduced FMN + O2 + Taurine → Aminoacetaldehyde + FMN + H2O + H+ + Sulfite | cytosol | - | ECP02994384_RS05770 | -
AMP,sulfite:thioredoxin-disulfide oxidoreductase(adenosine-5-phosphosulfate-forming) | H2O + Phosphoadenosine phosphosulfate + Reduced thioredoxin → AMP + 2 H+ + phosphate + Sulfite + Oxidized thioredoxin | cytosol | 1.8.4.10 | ECP02994384_RS15925 and unknown gene | -
Thioredoxin reductase (EC 1.8.1.9) | H+ + NADPH + Oxidized thioredoxin ⇌ NADP+ + Reduced thioredoxin | cytosol | 1.8.1.9 | ECP02994384_RS05530 | -